AGORA2 Escherichia coli DEC11C: Transport, periplasmatic (part 3 of 6)
Organism: Escherichia coli DEC11C
1146 reactions.

- ATP [cytosol] + Cu2+ [periplasm] + H2O [cytosol] → ADP [cytosol] + Cu2+ [cytosol] + H+ [cytosol] + phosphate [cytosol]. Copper transport via ABC system, periplasmatic, no gene assigned.
- ATP [cytosol] + Cu2+ [cytosol] + H2O [cytosol] → ADP [cytosol] + Cu2+ [periplasm] + H+ [cytosol] + phosphate [cytosol]. Copper export via ATPase, periplasmatic, no gene assigned.
- cerivastatin-M1-glucuronide [extracellular space] ⇌ cerivastatin-M1-glucuronide [periplasm]. cerivastatin-M1-glucuronide diffusion extracellular to periplasm, no gene assigned.
- cerivastatin-M1-glucuronide [periplasm] + H+ [periplasm] → cerivastatin-M1-glucuronide [cytosol] + H+ [cytosol]. Glucuronate transport in via proton symport cerivastatin-M1-glucuronide, periplasmatic, no gene assigned.
- cerivastatin-M23-glucuronide [extracellular space] ⇌ cerivastatin-M23-glucuronide [periplasm]. cerivastatin-M23-glucuronide diffusion extracellular to periplasm, no gene assigned.
- cerivastatin-M23-glucuronide [periplasm] + H+ [periplasm] → cerivastatin-M23-glucuronide [cytosol] + H+ [cytosol]. Glucuronate transport in via proton symport cerivastatin-M23-glucuronide, periplasmatic, no gene assigned.
- Cyanate [extracellular space] ⇌ Cyanate [periplasm]. Cyanate diffusion extracellular to periplasm, no gene assigned.
- Cyanate [periplasm] + H+ [periplasm] → Cyanate [cytosol] + H+ [cytosol]. Cyanate transport via proton symport, periplasmatic, no gene assigned.
- Cytidine [extracellular space] ⇌ Cytidine [periplasm]. Cytidine diffusion extracellular to periplasm, no gene assigned.
- Cytidine [periplasm] + H+ [periplasm] → Cytidine [cytosol] + H+ [cytosol]. cytidine transport in via proton symport, periplasmatic, no gene assigned.
- Cytidine [periplasm] + Sodium [periplasm] → Cytidine [cytosol] + Sodium [cytosol]. Cytidine Transport in via Sodium Symport, periplasmatic, no gene assigned.
- Clonazepam [extracellular space] ⇌ Clonazepam [periplasm]. Clonazepam diffusion extracellular to periplasm, no gene assigned.
- Deaminated Amiodarone Glucuronide (M14) [extracellular space] ⇌ Deaminated Amiodarone Glucuronide (M14) [periplasm]. Deaminated Amiodarone Glucuronide (M14) diffusion extracellular to periplasm, no gene assigned.
- Deaminated Amiodarone Glucuronide (M14) [periplasm] + H+ [periplasm] → Deaminated Amiodarone Glucuronide (M14) [cytosol] + H+ [cytosol]. Glucuronate transport in via proton symport Deaminated Amiodarone Glucuronide (M14), periplasmatic, no gene assigned.
- Deaminated Amiodarone (M5) [cytosol] → Deaminated Amiodarone (M5) [periplasm]. beta-glucuronidase reaction product export Deaminated Amiodarone (M5), periplasmatic, no gene assigned.
- Deaminated Amiodarone (M5) [extracellular space] ⇌ Deaminated Amiodarone (M5) [periplasm]. Deaminated Amiodarone (M5) diffusion extracellular to periplasm, no gene assigned.
- 2-deoxyadenosine [extracellular space] ⇌ 2-deoxyadenosine [periplasm]. 2-deoxyadenosine diffusion extracellular to periplasm, no gene assigned.
- 2-deoxyadenosine [periplasm] + H+ [periplasm] ⇌ 2-deoxyadenosine [cytosol] + H+ [cytosol]. deoxyadenosine transport in via proton symport reversible, periplasmatic, no gene assigned.
- Diclofenac Acyl Glucuronide [extracellular space] ⇌ Diclofenac Acyl Glucuronide [periplasm]. Diclofenac Acyl Glucuronide diffusion extracellular to periplasm, no gene assigned.
- Diclofenac Acyl Glucuronide [periplasm] + H+ [periplasm] → Diclofenac Acyl Glucuronide [cytosol] + H+ [cytosol]. Glucuronate transport in via proton symport Diclofenac Acyl Glucuronide, periplasmatic, no gene assigned.
- Diclofenac [cytosol] → Diclofenac [periplasm]. beta-glucuronidase reaction product export Diclofenac, periplasmatic, no gene assigned.
- Diclofenac [extracellular space] ⇌ Diclofenac [periplasm]. Diclofenac diffusion extracellular to periplasm, no gene assigned.
- deoxycholic acid [extracellular space] ⇌ deoxycholic acid [periplasm]. deoxycholic acid diffusion extracellular to periplasm, no gene assigned.
- Deoxycytidine [extracellular space] ⇌ Deoxycytidine [periplasm]. Deoxycytidine diffusion extracellular to periplasm, no gene assigned.
- Deoxycytidine [periplasm] + H+ [periplasm] ⇌ Deoxycytidine [cytosol] + H+ [cytosol]. deoxycytidine transport in via proton symport reversible, periplasmatic, no gene assigned.
- Di-N-Desethylamiodarone Glucuronide Conjugate (DDEA_Glc) [extracellular space] ⇌ Di-N-Desethylamiodarone Glucuronide Conjugate (DDEA_Glc) [periplasm]. Di-N-Desethylamiodarone Glucuronide Conjugate (DDEA_Glc)  diffusion extracellular to periplasm, no gene assigned.
- Di-N-Desethylamiodarone Glucuronide Conjugate (DDEA_Glc) [periplasm] + H+ [periplasm] → Di-N-Desethylamiodarone Glucuronide Conjugate (DDEA_Glc) [cytosol] + H+ [cytosol]. Glucuronate transport in via proton symport Di-N-Desethylamiodarone Glucuronide Conjugate (DDEA_Glc), periplasmatic, no gene assigned.
- Di-N-Desethylamiodarone (DDEA) [cytosol] → Di-N-Desethylamiodarone (DDEA) [periplasm]. beta-glucuronidase reaction product export Di-N-Desethylamiodarone (DDEA), periplasmatic, no gene assigned.
- Di-N-Desethylamiodarone (DDEA) [extracellular space] ⇌ Di-N-Desethylamiodarone (DDEA) [periplasm]. Di-N-Desethylamiodarone (DDEA)  diffusion extracellular to periplasm, no gene assigned.
- Desmethylastemozole Glucuronide [extracellular space] ⇌ Desmethylastemozole Glucuronide [periplasm]. Desmethylastemozole Glucuronide diffusion extracellular to periplasm, no gene assigned.
- Desmethylastemozole Glucuronide [periplasm] + H+ [periplasm] → Desmethylastemozole Glucuronide [cytosol] + H+ [cytosol]. Glucuronate transport in via proton symport Desmethylastemozole Glucuronide, periplasmatic, no gene assigned.
- Desmethylastemizole [cytosol] → Desmethylastemizole [periplasm]. beta-glucuronidase reaction product export Desmethylastemizole, periplasmatic, no gene assigned.
- Desmethylastemizole [extracellular space] ⇌ Desmethylastemizole [periplasm]. Desmethylastemizole diffusion extracellular to periplasm, no gene assigned.
- Gemcitabine [extracellular space] ⇌ Gemcitabine [periplasm]. Gemcitabine diffusion extracellular to periplasm, no gene assigned.
- Gemcitabine + H2O + H+ → 2,2-Difluorodeoxyuridine + Ammonium in the periplasm. Cytidine Deaminase (Gemcitabine), periplasmatic, no gene assigned.
- 2,2-Difluorodeoxyuridine [extracellular space] ⇌ 2,2-Difluorodeoxyuridine [periplasm]. 2,2-Difluorodeoxyuridine diffusion extracellular to periplasm, no gene assigned.
- glycochenodeoxycholate [extracellular space] ⇌ glycochenodeoxycholate [periplasm]. glycochenodeoxycholate diffusion extracellular to periplasm, no gene assigned.
- Deoxyguanosine [extracellular space] ⇌ Deoxyguanosine [periplasm]. Deoxyguanosine diffusion extracellular to periplasm, no gene assigned.
- Deoxyguanosine [periplasm] + H+ [periplasm] → Deoxyguanosine [cytosol] + H+ [cytosol]. deoxyguanosine transport in via proton symport, periplasmatic, no gene assigned.
- 2,3-dihydroxicinnamic acid [extracellular space] ⇌ 2,3-dihydroxicinnamic acid [periplasm]. 2,3-dihydroxicinnamic acid diffusion extracellular to periplasm, no gene assigned.
- 2,3-dihydroxicinnamic acid [periplasm] + H+ [periplasm] ⇌ 2,3-dihydroxicinnamic acid [cytosol] + H+ [cytosol]. 2,3-dihydroxicinnamic acid transport in via proton symport reversible, periplasmatic, no gene assigned.
- 3-(2,3-Dihydroxyphenyl)propanoate [extracellular space] ⇌ 3-(2,3-Dihydroxyphenyl)propanoate [periplasm]. 3-(2,3-Dihydroxyphenyl)propanoate diffusion extracellular to periplasm, no gene assigned.
- 3-(2,3-Dihydroxyphenyl)propanoate [periplasm] + H+ [periplasm] ⇌ 3-(2,3-Dihydroxyphenyl)propanoate [cytosol] + H+ [cytosol]. 3-(2,3-Dihydroxyphenyl)propanoate transport in via proton symport reversible, periplasmatic, no gene assigned.
- Digoxin 16-Glucuronide [extracellular space] ⇌ Digoxin 16-Glucuronide [periplasm]. Digoxin 16-Glucuronide diffusion extracellular to periplasm, no gene assigned.
- Digoxin 16-Glucuronide [periplasm] + H+ [periplasm] → Digoxin 16-Glucuronide [cytosol] + H+ [cytosol]. Glucuronate transport in via proton symport Digoxin 16-Glucuronide, periplasmatic, no gene assigned.
- Digoxin [cytosol] → Digoxin [periplasm]. beta-glucuronidase reaction product export Digoxin, periplasmatic, no gene assigned.
- Digoxin [extracellular space] ⇌ Digoxin [periplasm]. Digoxin diffusion extracellular to periplasm, no gene assigned.
- Deoxyinosine [extracellular space] ⇌ Deoxyinosine [periplasm]. Deoxyinosine diffusion extracellular to periplasm, no gene assigned.
- Deoxyinosine [periplasm] + H+ [periplasm] → Deoxyinosine [cytosol] + H+ [cytosol]. deoxyinosine transport in via proton symport, periplasmatic, no gene assigned.
- Deleobuvir Glucuronide [extracellular space] ⇌ Deleobuvir Glucuronide [periplasm]. Deleobuvir Glucuronide diffusion extracellular to periplasm, no gene assigned.
- Deleobuvir Glucuronide [periplasm] + H+ [periplasm] → Deleobuvir Glucuronide [cytosol] + H+ [cytosol]. Glucuronate transport in via proton symport Deleobuvir Glucuronide, periplasmatic, no gene assigned.
- Deleobuvir [cytosol] → Deleobuvir [periplasm]. beta-glucuronidase reaction product export Deleobuvir, periplasmatic, no gene assigned.
- Deleobuvir [extracellular space] ⇌ Deleobuvir [periplasm]. Deleobuvir diffusion extracellular to periplasm, no gene assigned.
- Dimethylamine [extracellular space] ⇌ Dimethylamine [periplasm]. Dimethylamine diffusion extracellular to periplasm, no gene assigned.
- Dimethylamine [periplasm] + H+ [periplasm] ⇌ Dimethylamine [cytosol] + H+ [cytosol]. Dimethylamine transport via proton symport, reversible, periplasmatic, no gene assigned.
- Dimethyl sulfoxide [extracellular space] ⇌ Dimethyl sulfoxide [periplasm]. Dimethyl sulfoxide diffusion extracellular to periplasm, no gene assigned.
- Dimethyl sulfide [extracellular space] ⇌ Dimethyl sulfide [periplasm]. Dimethyl sulfide diffusion extracellular to periplasm, no gene assigned.
- 5-O-Desmethyl Donepezil [cytosol] → 5-O-Desmethyl Donepezil [periplasm]. beta-glucuronidase reaction product export 5-O-Desmethyl Donepezil, periplasmatic, no gene assigned.
- 5-O-Desmethyl Donepezil [extracellular space] ⇌ 5-O-Desmethyl Donepezil [periplasm]. 5-O-Desmethyl Donepezil diffusion extracellular to periplasm, no gene assigned.
- 6-O-Desmethyldonepezil [cytosol] → 6-O-Desmethyldonepezil [periplasm]. beta-glucuronidase reaction product export 6-O-Desmethyldonepezil, periplasmatic, no gene assigned.
- 6-O-Desmethyldonepezil [extracellular space] ⇌ 6-O-Desmethyldonepezil [periplasm]. 6-O-Desmethyldonepezil diffusion extracellular to periplasm, no gene assigned.
- Donepezil Metabolite M11 [extracellular space] ⇌ Donepezil Metabolite M11 [periplasm]. Donepezil Metabolite M11 diffusion extracellular to periplasm, no gene assigned.
- Donepezil Metabolite M11 [periplasm] + H+ [periplasm] → Donepezil Metabolite M11 [cytosol] + H+ [cytosol]. Glucuronate transport in via proton symport Donepezil Metabolite M11, periplasmatic, no gene assigned.
- Donepezil Metabolite M12 [extracellular space] ⇌ Donepezil Metabolite M12 [periplasm]. Donepezil Metabolite M12 diffusion extracellular to periplasm, no gene assigned.
- Donepezil Metabolite M12 [periplasm] + H+ [periplasm] → Donepezil Metabolite M12 [cytosol] + H+ [cytosol]. Glucuronate transport in via proton symport Donepezil Metabolite M12, periplasmatic, no gene assigned.
- Donepezil Metabolite M13 [extracellular space] ⇌ Donepezil Metabolite M13 [periplasm]. Donepezil Metabolite M13 diffusion extracellular to periplasm, no gene assigned.
- Donepezil Metabolite M13 [periplasm] + H+ [periplasm] → Donepezil Metabolite M13 [cytosol] + H+ [cytosol]. Glucuronate transport in via proton symport Donepezil Metabolite M13, periplasmatic, no gene assigned.
- Donepezil Metabolite M14 [extracellular space] ⇌ Donepezil Metabolite M14 [periplasm]. Donepezil Metabolite M14 diffusion extracellular to periplasm, no gene assigned.
- Donepezil Metabolite M14 [periplasm] + H+ [periplasm] → Donepezil Metabolite M14 [cytosol] + H+ [cytosol]. Glucuronate transport in via proton symport Donepezil Metabolite M14, periplasmatic, no gene assigned.
- Donepezil Metabolite M9 [cytosol] → Donepezil Metabolite M9 [periplasm]. beta-glucuronidase reaction product export Donepezil Metabolite M9, periplasmatic, no gene assigned.
- Donepezil Metabolite M9 [extracellular space] ⇌ Donepezil Metabolite M9 [periplasm]. Donepezil Metabolite M9 diffusion extracellular to periplasm, no gene assigned.
- Etravarine Dihydroxylated Glucuronide [extracellular space] ⇌ Etravarine Dihydroxylated Glucuronide [periplasm]. Etravarine Dihydroxylated Glucuronide diffusion extracellular to periplasm, no gene assigned.
- Etravarine Dihydroxylated Glucuronide [periplasm] + H+ [periplasm] → Etravarine Dihydroxylated Glucuronide [cytosol] + H+ [cytosol]. Glucuronate transport in via proton symport Etravarine Dihydroxylated Glucuronide, periplasmatic, no gene assigned.
- Etravarine Dihydroxylated (M4, M5, M6) [cytosol] → Etravarine Dihydroxylated (M4, M5, M6) [periplasm]. beta-glucuronidase reaction product export Etravarine Dihydroxylated (M4  M5  M6), periplasmatic, no gene assigned.
- Etravarine Dihydroxylated (M4, M5, M6) [extracellular space] ⇌ Etravarine Dihydroxylated (M4, M5, M6) [periplasm]. Etravarine Dihydroxylated (M4, M5, M6) diffusion extracellular to periplasm, no gene assigned.
- Dihydroxyvoriconazole Glucuronide [extracellular space] ⇌ Dihydroxyvoriconazole Glucuronide [periplasm]. Dihydroxyvoriconazole Glucuronide diffusion extracellular to periplasm, no gene assigned.
- Dihydroxyvoriconazole Glucuronide [periplasm] + H+ [periplasm] → Dihydroxyvoriconazole Glucuronide [cytosol] + H+ [cytosol]. Glucuronate transport in via proton symport Dihydroxyvoriconazole Glucuronide, periplasmatic, no gene assigned.
- Dihydroxyvoriconazole [cytosol] → Dihydroxyvoriconazole [periplasm]. beta-glucuronidase reaction product export Dihydroxyvoriconazole, periplasmatic, no gene assigned.
- Dihydroxyvoriconazole [extracellular space] ⇌ Dihydroxyvoriconazole [periplasm]. Dihydroxyvoriconazole diffusion extracellular to periplasm, no gene assigned.
- 2-deoxy-D-ribose [extracellular space] ⇌ 2-deoxy-D-ribose [periplasm]. 2-deoxy-D-ribose diffusion extracellular to periplasm, no gene assigned.
- ATP [cytosol] + 2-deoxy-D-ribose [periplasm] + H2O [cytosol] → ADP [cytosol] + 2-deoxy-D-ribose [cytosol] + H+ [cytosol] + phosphate [cytosol]. Deoxyribose transport via ABC system, periplasmatic, no gene assigned.
- Deoxyuridine [extracellular space] ⇌ Deoxyuridine [periplasm]. Deoxyuridine diffusion extracellular to periplasm, no gene assigned.
- Deoxyuridine [periplasm] + H+ [periplasm] → Deoxyuridine [cytosol] + H+ [cytosol]. deoxyuridine transport in via proton symport, periplasmatic, no gene assigned.
- Dextrorphan O-Glucuronide [extracellular space] ⇌ Dextrorphan O-Glucuronide [periplasm]. Dextrorphan O-Glucuronide diffusion extracellular to periplasm, no gene assigned.
- Dextrorphan O-Glucuronide [periplasm] + H+ [periplasm] → Dextrorphan O-Glucuronide [cytosol] + H+ [cytosol]. Glucuronate transport in via proton symport Dextrorphan O-Glucuronide, periplasmatic, no gene assigned.
- Dextrorphan [cytosol] → Dextrorphan [periplasm]. beta-glucuronidase reaction product export Dextrorphan, periplasmatic, no gene assigned.
- Dextrorphan [extracellular space] ⇌ Dextrorphan [periplasm]. Dextrorphan diffusion extracellular to periplasm, no gene assigned.
- Efavirenz Glucuronide [extracellular space] ⇌ Efavirenz Glucuronide [periplasm]. Efavirenz Glucuronide diffusion extracellular to periplasm, no gene assigned.
- Efavirenz Glucuronide [periplasm] + H+ [periplasm] → Efavirenz Glucuronide [cytosol] + H+ [cytosol]. Glucuronate transport in via proton symport Efavirenz Glucuronide, periplasmatic, no gene assigned.
- Efavirenz [cytosol] → Efavirenz [periplasm]. beta-glucuronidase reaction product export Efavirenz, periplasmatic, no gene assigned.
- Efavirenz [extracellular space] ⇌ Efavirenz [periplasm]. Efavirenz diffusion extracellular to periplasm, no gene assigned.
- Eltrombopag Glucuronide (M2) [extracellular space] ⇌ Eltrombopag Glucuronide (M2) [periplasm]. Eltrombopag Glucuronide (M2) diffusion extracellular to periplasm, no gene assigned.
- Eltrombopag Glucuronide (M2) [periplasm] + H+ [periplasm] → Eltrombopag Glucuronide (M2) [cytosol] + H+ [cytosol]. Glucuronate transport in via proton symport Eltrombopag Glucuronide (M2), periplasmatic, no gene assigned.
- Eltrombopag M3 (Glucuronide Conjugate) [extracellular space] ⇌ Eltrombopag M3 (Glucuronide Conjugate) [periplasm]. Eltrombopag M3 (Glucuronide Conjugate) diffusion extracellular to periplasm, no gene assigned.
- Eltrombopag M3 (Glucuronide Conjugate) [periplasm] + H+ [periplasm] → Eltrombopag M3 (Glucuronide Conjugate) [cytosol] + H+ [cytosol]. Glucuronate transport in via proton symport Eltrombopag M3 (Glucuronide Conjugate), periplasmatic, no gene assigned.
- Eltrombopag M4 (Glucuronide Conjugate) [extracellular space] ⇌ Eltrombopag M4 (Glucuronide Conjugate) [periplasm]. Eltrombopag M4 (Glucuronide Conjugate) diffusion extracellular to periplasm, no gene assigned.
- Eltrombopag M4 (Glucuronide Conjugate) [periplasm] + H+ [periplasm] → Eltrombopag M4 (Glucuronide Conjugate) [cytosol] + H+ [cytosol]. Glucuronate transport in via proton symport Eltrombopag M4 (Glucuronide Conjugate), periplasmatic, no gene assigned.
- Eltrombopag [cytosol] → Eltrombopag [periplasm]. beta-glucuronidase reaction product export Eltrombopag, periplasmatic, no gene assigned.
- Eltrombopag [extracellular space] ⇌ Eltrombopag [periplasm]. Eltrombopag diffusion extracellular to periplasm, no gene assigned.
- 17beta-estradiol 3-glucosiduronic acid [extracellular space] ⇌ 17beta-estradiol 3-glucosiduronic acid [periplasm]. 17beta-estradiol 3-glucosiduronic acid diffusion extracellular to periplasm, no gene assigned.
- 17beta-estradiol 3-glucosiduronic acid [periplasm] + H+ [periplasm] → 17beta-estradiol 3-glucosiduronic acid [cytosol] + H+ [cytosol]. Glucuronate transport in via proton symport estradiol-17-glucuronide, periplasmatic, no gene assigned.
- Estradiol c [cytosol] → Estradiol c [periplasm]. beta-glucuronidase reaction product export estradiol, periplasmatic, no gene assigned.
- Estradiol c [extracellular space] ⇌ Estradiol c [periplasm]. estradiol diffusion extracellular to periplasm, no gene assigned.
- 16-Glucuronide-estriol [extracellular space] ⇌ 16-Glucuronide-estriol [periplasm]. 16-Glucuronide-estriol diffusion extracellular to periplasm, no gene assigned.
- 16-Glucuronide-estriol [periplasm] + H+ [periplasm] → 16-Glucuronide-estriol [cytosol] + H+ [cytosol]. Glucuronate transport in via proton symport estriol-16-glucuronide, periplasmatic, no gene assigned.
- Estriol c [cytosol] → Estriol c [periplasm]. beta-glucuronidase reaction product export estriol, periplasmatic, no gene assigned.
- Estriol c [extracellular space] ⇌ Estriol c [periplasm]. estriol diffusion extracellular to periplasm, no gene assigned.
- estrone 3-glucosiduronic acid [extracellular space] ⇌ estrone 3-glucosiduronic acid [periplasm]. estrone 3-glucosiduronic acid diffusion extracellular to periplasm, no gene assigned.
- estrone 3-glucosiduronic acid [periplasm] + H+ [periplasm] → estrone 3-glucosiduronic acid [cytosol] + H+ [cytosol]. Glucuronate transport in via proton symport Estrone-3-glucuronide, periplasmatic, no gene assigned.
- Estrone cytosol [extracellular space] ⇌ Estrone cytosol [periplasm]. estrone diffusion extracellular to periplasm, no gene assigned.
- Estrone cytosol [cytosol] → Estrone cytosol [periplasm]. beta-glucuronidase reaction product export estrone, periplasmatic, no gene assigned.
- Ethanolamine [extracellular space] ⇌ Ethanolamine [periplasm]. etha[c] diffusion extracellular to periplasm, no gene assigned.
- Ethanolamine [periplasm] + H+ [periplasm] → Ethanolamine [cytosol] + H+ [cytosol]. Ethanolamine transport in via proton symport, periplasmatic, no gene assigned.
- ethanesulfonate [extracellular space] ⇌ ethanesulfonate [periplasm]. ethanesulfonate diffusion extracellular to periplasm, no gene assigned.
- ATP [cytosol] + ethanesulfonate [periplasm] + H2O [cytosol] → ADP [cytosol] + ethanesulfonate [cytosol] + H+ [cytosol] + phosphate [cytosol]. ethanesulfonate transport via ABC system, periplasmatic, no gene assigned.
- Ethanol [extracellular space] ⇌ Ethanol [periplasm]. ethanol diffusion extracellular to periplasm, no gene assigned.
- Ethanol [periplasm] + H+ [periplasm] ⇌ Ethanol [cytosol] + H+ [cytosol]. ethanol reversible transport via proton symport, periplasmatic, no gene assigned.
- Ezetimibe Glucuronide [extracellular space] ⇌ Ezetimibe Glucuronide [periplasm]. Ezetimibe Glucuronide diffusion extracellular to periplasm, no gene assigned.
- Ezetimibe Glucuronide [periplasm] + H+ [periplasm] → Ezetimibe Glucuronide [cytosol] + H+ [cytosol]. Glucuronate transport in via proton symport Ezetimibe Glucuronide, periplasmatic, no gene assigned.
- Ezetimibe [cytosol] → Ezetimibe [periplasm]. beta-glucuronidase reaction product export Ezetimibe, periplasmatic, no gene assigned.
- Ezetimibe [extracellular space] ⇌ Ezetimibe [periplasm]. Ezetimibe diffusion extracellular to periplasm, no gene assigned.
- formaldehyde [extracellular space] ⇌ formaldehyde [periplasm]. formaldehyde diffusion extracellular to periplasm, no gene assigned.
- formaldehyde [periplasm] ⇌ formaldehyde [cytosol]. Free Diffusion, periplasmatic, no gene assigned.
- 5-Fluorocytosine [extracellular space] ⇌ 5-Fluorocytosine [periplasm]. 5-Fluorocytosine diffusion extracellular to periplasm, no gene assigned.
- 5-Fluorocytosine [periplasm] ⇌ 5-Fluorocytosine [cytosol]. 5-fluorocytosine transport via Faciliated Diffusion, periplasmatic, no gene assigned.
- Fe2+ [extracellular space] ⇌ Fe2+ [periplasm]. Fe2+ diffusion extracellular to periplasm, no gene assigned.
- ATP [cytosol] + Fe2+ [periplasm] + H2O [cytosol] → ADP [cytosol] + Fe2+ [cytosol] + H+ [cytosol] + phosphate [cytosol]. iron (II) transport via ABC system, periplasmatic, no gene assigned.
- Fe3+ [extracellular space] ⇌ Fe3+ [periplasm]. Fe3+ diffusion extracellular to periplasm, no gene assigned.
- ATP [cytosol] + Fe3+ [periplasm] + H2O [cytosol] → ADP [cytosol] + Fe3+ [cytosol] + H+ [cytosol] + phosphate [cytosol]. iron (III) transport via ABC system, periplasmatic (EC 3.6.3.30), no gene assigned.
- Fe3+ [periplasm] → Fe3+ [cytosol]. iron III transport, periplasmatic, no gene assigned.
- Ferrichrome [extracellular space] ⇌ Ferrichrome [periplasm]. Ferrichrome diffusion extracellular to periplasm, no gene assigned.
- ATP [cytosol] + Ferrichrome [periplasm] + H2O [cytosol] → ADP [cytosol] + Ferrichrome [cytosol] + H+ [cytosol] + phosphate [cytosol]. Ferrichrome transport via ABC module, periplasmatic (EC 3.6.3.34), no gene assigned.
- Folate [cytosol] → Folate [periplasm]. Folate secretion, periplasmatic, no gene assigned.
- Folate [extracellular space] ⇌ Folate [periplasm]. Folate diffusion extracellular to periplasm, no gene assigned.
- Formate [extracellular space] ⇌ Formate [periplasm]. Formate diffusion extracellular to periplasm, no gene assigned.
- Formate [periplasm] + H+ [periplasm] ⇌ Formate [cytosol] + H+ [cytosol]. formate transport in via proton symport, periplasmatic, no gene assigned.
- D-Fructuronate [extracellular space] ⇌ D-Fructuronate [periplasm]. D-Fructuronate diffusion extracellular to periplasm, no gene assigned.
- D-Fructuronate [periplasm] + H+ [periplasm] ⇌ D-Fructuronate [cytosol] + H+ [cytosol]. D-fructuronate transport via proton symport, reversible, periplasmatic, no gene assigned.
- D-Fructose [extracellular space] ⇌ D-Fructose [periplasm]. D-Fructose diffusion extracellular to periplasm, no gene assigned.
- D-Fructose [periplasm] + Phosphoenolpyruvate [cytosol] → D-Fructose 1-phosphate [cytosol] + Pyruvate [cytosol]. D-fructose transport via PEP:Pyr PTS, periplasmatic, no gene assigned.
- L-Fucose 1-phosphate [extracellular space] ⇌ L-Fucose 1-phosphate [periplasm]. L-Fucose 1-phosphate diffusion extracellular to periplasm, no gene assigned.
- L-Fucose 1-phosphate [periplasm] + 2 phosphate [cytosol] ⇌ L-Fucose 1-phosphate [cytosol] + 2 phosphate [periplasm]. Fucose 1-phosphate transport via phosphate antiport, periplasmatic, no gene assigned.
- Fumarate [extracellular space] ⇌ Fumarate [periplasm]. Fumarate diffusion extracellular to periplasm, no gene assigned.
- Fumarate [periplasm] + 2 H+ [periplasm] → Fumarate [cytosol] + 2 H+ [cytosol]. Fumarate transport via proton symport (2 H), periplasmatic, no gene assigned.
- Fumarate [cytosol] ⇌ Fumarate [periplasm]. Fumarate transport via diffusion, periplasmatic, no gene assigned.
- Fumarate [periplasm] + H+ [periplasm] → Fumarate [cytosol] + H+ [cytosol]. fumarate irreversible transport via symport, periplasmatic, no gene assigned.
- fluvstatin-glucuronide [extracellular space] ⇌ fluvstatin-glucuronide [periplasm]. fluvstatin-glucuronide diffusion extracellular to periplasm, no gene assigned.
- fluvstatin-glucuronide [periplasm] + H+ [periplasm] → fluvstatin-glucuronide [cytosol] + H+ [cytosol]. Glucuronate transport in via proton symport fluvstatin-glucuronide, periplasmatic, no gene assigned.
- des-isopropyl-dihydro-fluvastatin-tetranor-glucuronide [extracellular space] ⇌ des-isopropyl-dihydro-fluvastatin-tetranor-glucuronide [periplasm]. des-isopropyl-dihydro-fluvastatin-tetranor-glucuronide diffusion extracellular to periplasm, no gene assigned.
- des-isopropyl-dihydro-fluvastatin-tetranor-glucuronide [periplasm] + H+ [periplasm] → des-isopropyl-dihydro-fluvastatin-tetranor-glucuronide [cytosol] + H+ [cytosol]. Glucuronate transport in via proton symport des-isopropyl-dihydro-fluvastatin-tetranor-glucuronide, periplasmatic, no gene assigned.
- des-isopropyl-dihydro-fluvastatin-tetranor [cytosol] → des-isopropyl-dihydro-fluvastatin-tetranor [periplasm]. beta-glucuronidase reaction product export des-isopropyl-dihydro-fluvastatin-tetranor, periplasmatic, no gene assigned.
- des-isopropyl-dihydro-fluvastatin-tetranor [extracellular space] ⇌ des-isopropyl-dihydro-fluvastatin-tetranor [periplasm]. des-isopropyl-dihydro-fluvastatin-tetranor diffusion extracellular to periplasm, no gene assigned.
- fluvastatin [cytosol] → fluvastatin [periplasm]. beta-glucuronidase reaction product export fluvastatin, periplasmatic, no gene assigned.
- fluvastatin [extracellular space] ⇌ fluvastatin [periplasm]. fluvastatin diffusion extracellular to periplasm, no gene assigned.
- D-Glucose 6-phosphate [extracellular space] ⇌ D-Glucose 6-phosphate [periplasm]. D-Glucose 6-phosphate diffusion extracellular to periplasm, no gene assigned.
- D-Glucose 6-phosphate [periplasm] + 2 phosphate [cytosol] → D-Glucose 6-phosphate [cytosol] + 2 phosphate [periplasm]. Glucose-6-phosphate transport via phosphate antiport, periplasmatic, no gene assigned.
- D-Galactonate [extracellular space] ⇌ D-Galactonate [periplasm]. D-Galactonate diffusion extracellular to periplasm, no gene assigned.
- D-Galactonate [periplasm] + H+ [periplasm] ⇌ D-Galactonate [cytosol] + H+ [cytosol]. D-galactonate transport via proton symport, reversible, periplasmatic, no gene assigned.
- D-Galactarate [extracellular space] ⇌ D-Galactarate [periplasm]. D-Galactarate diffusion extracellular to periplasm, no gene assigned.
- D-Galactarate [periplasm] + H+ [periplasm] ⇌ D-Galactarate [cytosol] + H+ [cytosol]. galactarate transport in via proton symport, periplasmatic, no gene assigned.
- galactitol [extracellular space] ⇌ galactitol [periplasm]. galactitol diffusion extracellular to periplasm, no gene assigned.
- galactitol [periplasm] + Phosphoenolpyruvate [cytosol] → Galactitol 1-phosphate [cytosol] + Pyruvate [cytosol]. Galactitol transport via PEP:Pyr PTS, periplasmatic, no gene assigned.
- D-Galacturonate [cytosol] + H+ [cytosol] ⇌ D-Galacturonate [periplasm] + H+ [periplasm]. galacturonate transport in via proton symport, periplasmatic, no gene assigned.
- D-Galacturonate [extracellular space] ⇌ D-Galacturonate [periplasm]. D-Galacturonate diffusion extracellular to periplasm, no gene assigned.
- D-Galactose [extracellular space] ⇌ D-Galactose [periplasm]. D-Galactose diffusion extracellular to periplasm, no gene assigned.
- ATP [cytosol] + D-Galactose [periplasm] + H2O [cytosol] → ADP [cytosol] + D-Galactose [cytosol] + H+ [cytosol] + phosphate [cytosol]. D-galactose transport via ABC system, periplasmatic (EC 3.6.3.17), no gene assigned.
- D-Galactose [periplasm] ⇌ D-Galactose [cytosol]. Galactose Transport (Uniport), periplasmatic, no gene assigned.
- D-Galactose [periplasm] + 2 H+ [periplasm] → D-Galactose [cytosol] + 2 H+ [cytosol]. D-Galactose Transport via Proton Symport, periplasmatic, no gene assigned.
- D-Glucosamine [extracellular space] ⇌ D-Glucosamine [periplasm]. D-Glucosamine diffusion extracellular to periplasm, no gene assigned.
- D-Glucosamine [periplasm] + Phosphoenolpyruvate [cytosol] → D-Glucosamine 6-phosphate [cytosol] + Pyruvate [cytosol]. D-glucosamine transport via PEP:Pyr PTS, periplasmatic, no gene assigned.
- gamma-butyrobetaine [cytosol] → gamma-butyrobetaine [periplasm]. gamma-butyrobetaine transport, periplasmatic, no gene assigned.
- glycocholate [extracellular space] ⇌ glycocholate [periplasm]. Glycocholate diffusion extracellular to periplasm, no gene assigned.
- glucuronide-conjugate of 3-methoxy-acetaminophen [extracellular space] ⇌ glucuronide-conjugate of 3-methoxy-acetaminophen [periplasm]. glucuronide-conjugate of 3-methoxy-acetaminophen diffusion extracellular to periplasm, no gene assigned.
- glucuronide-conjugate of 3-methoxy-acetaminophen [periplasm] + H+ [periplasm] → glucuronide-conjugate of 3-methoxy-acetaminophen [cytosol] + H+ [cytosol]. Glucuronate transport in via proton symport glucuronide-conjugate of 3-methoxy-acetaminophen, periplasmatic, no gene assigned.
- D-gluconate [extracellular space] ⇌ D-gluconate [periplasm]. D-gluconate diffusion extracellular to periplasm, no gene assigned.
- D-gluconate [periplasm] + H+ [periplasm] ⇌ D-gluconate [cytosol] + H+ [cytosol]. D-gluconate transport via proton symport, reversible, periplasmatic, no gene assigned.
- D-glucarate(2-) [extracellular space] ⇌ D-glucarate(2-) [periplasm]. D-glucarate(2-) diffusion extracellular to periplasm, no gene assigned.
- D-glucarate(2-) [periplasm] + H+ [periplasm] ⇌ D-glucarate(2-) [cytosol] + H+ [cytosol]. glucarate transport in via proton symport, periplasmatic, no gene assigned.
- D-glucuronate [extracellular space] ⇌ D-glucuronate [periplasm]. D-glucuronate diffusion extracellular to periplasm, no gene assigned.
- D-glucuronate [periplasm] + H+ [periplasm] ⇌ D-glucuronate [cytosol] + H+ [cytosol]. glucuronate transport in via proton symport, periplasmatic, no gene assigned.
- D-glucose [extracellular space] ⇌ D-glucose [periplasm]. D-glucose diffusion extracellular to periplasm, no gene assigned.
- ATP [cytosol] + D-glucose [periplasm] + H2O [cytosol] → ADP [cytosol] + D-glucose [cytosol] + H+ [cytosol] + phosphate [cytosol]. D-glucose transport via ABC system, periplasmatic (EC 3.6.3.17), no gene assigned.
- D-glucose [periplasm] + Phosphoenolpyruvate [cytosol] → D-Glucose 6-phosphate [cytosol] + Pyruvate [cytosol]. D-glucose transport via PEP:Pyr PTS, periplasmatic, no gene assigned.
- L-glutamine [extracellular space] ⇌ L-glutamine [periplasm]. L-glutamine diffusion extracellular to periplasm, no gene assigned.
- ATP [cytosol] + L-glutamine [periplasm] + H2O [cytosol] → ADP [cytosol] + L-glutamine [cytosol] + H+ [cytosol] + phosphate [cytosol]. L-glutamine transport via ABC system, periplasmatic (EC 3.6.3.21), no gene assigned.
- L-glutamine [periplasm] + H+ [periplasm] ⇌ L-glutamine [cytosol] + H+ [cytosol]. L-glutamine reversible transport via proton symport, periplasmatic, no gene assigned.
- Galantamine Glucuronide [extracellular space] ⇌ Galantamine Glucuronide [periplasm]. Galantamine Glucuronide diffusion extracellular to periplasm, no gene assigned.
- Galantamine Glucuronide [periplasm] + H+ [periplasm] → Galantamine Glucuronide [cytosol] + H+ [cytosol]. Glucuronate transport in via proton symport Galantamine Glucuronide, periplasmatic, no gene assigned.
- Galantamine [cytosol] → Galantamine [periplasm]. beta-glucuronidase reaction product export Galantamine, periplasmatic, no gene assigned.
- Galantamine [extracellular space] ⇌ Galantamine [periplasm]. Galantamine diffusion extracellular to periplasm, no gene assigned.
- L-glutamate [extracellular space] ⇌ L-glutamate [periplasm]. L-glutamate diffusion extracellular to periplasm, no gene assigned.
- ATP [cytosol] + L-glutamate [periplasm] + H2O [cytosol] → ADP [cytosol] + L-glutamate [cytosol] + H+ [cytosol] + phosphate [cytosol]. L-glutamate transport via ABC system, periplasmatic (EC 3.6.3.21), no gene assigned.
- L-glutamate [periplasm] + H+ [periplasm] → L-glutamate [cytosol] + H+ [cytosol]. L-glutamate transport in via proton symport, periplasmatic, no gene assigned.
- L-glutamate [periplasm] + Sodium [periplasm] → L-glutamate [cytosol] + Sodium [cytosol]. Major Facilitator (Mfs) Tcdb:2.A.18.6.3, periplasmatic, no gene assigned.
- Glycyl-L-asparagine [extracellular space] ⇌ Glycyl-L-asparagine [periplasm]. Glycyl-L-asparagine diffusion extracellular to periplasm, no gene assigned.
- ATP [cytosol] + Glycyl-L-asparagine [periplasm] + H2O [cytosol] → ADP [cytosol] + Glycyl-L-asparagine [cytosol] + H+ [cytosol] + phosphate [cytosol]. Glycyl-L-asparagine transport via ABC system, periplasmatic, no gene assigned.